One subsystem of Model Exported from COBRA Toolbox (SergioPachonDotor/Methanosarcina-acetivorans-model), a genome-scale metabolic model of Methanosarcina acetivorans C2A: 63 reactions and 161 genes.
The model file names no subsystems; reactions are grouped by the subsystem or pathway that their identifiers have in BiGG, VMH, KEGG or MetaCyc, so a group may be only a fragment of its pathway.

1. 4-Aminobenzoate mitochondrial transport via symport
   4-Aminobenzoate [extracellular] + H+ [extracellular] => 4-Aminobenzoate [cytoplasm] + H+ [cytoplasm]
   Genes: Unassigned

2. acetate reversible transport via proton symport
   Acetate [extracellular] <=> Acetate [cytoplasm]
   Genes: MA_RS20910 [MA4008]

3. (R)-acetoin transport via proton symport
   (R)-Acetoin [cytoplasm] => (R)-Acetoin [extracellular]
   Genes: Unassigned

4. acetolactate reversible transport via proton symport
   (S)-2-Acetolactate [extracellular] + H+ [extracellular] => (S)-2-Acetolactate [cytoplasm] + H+ [cytoplasm]
   Genes: Unassigned

5. H+-exporting ATPase, EC 3.6.3.6
   ATP [cytoplasm] + H2O [cytoplasm] + H+ [cytoplasm] => ADP [cytoplasm] + 2 H+ [extracellular] + Phosphate [cytoplasm]
   Genes: MA_RS08700 [MA1678] or MA_RS14860 [MA2833] or MA_RS21300 [MA4082] or MA_RS22895 [MA4378]

6. Cobinamide transport via ABC system, EC 3.6.3.33
   ATP [cytoplasm] + Cobinamide [extracellular] + H2O [cytoplasm] => ADP [cytoplasm] + Cobinamide [cytoplasm] + H+ [cytoplasm] + Phosphate [cytoplasm]
   Genes: MA_RS24025 [MA4604] and MA_RS24030 [MA4605] and MA_RS24035 [MA4606]

7. Cob(1)alamin-HBI transport via ABC system
   ATP [cytoplasm] + Cob(I)alamin-HBI [extracellular] + H2O [cytoplasm] => ADP [cytoplasm] + Cob(I)alamin-HBI [cytoplasm] + H+ [cytoplasm] + Phosphate [cytoplasm]
   Genes: MA_RS24025 [MA4604] and MA_RS24030 [MA4605] and MA_RS24035 [MA4606]

8. cadmium transport out via ABC system, EC 3.6.3.3, 3.6.3.46
   ATP [cytoplasm] + Cadmium [cytoplasm] + H2O [cytoplasm] => ADP [cytoplasm] + Cadmium [extracellular] + H+ [cytoplasm] + Phosphate [cytoplasm]
   Genes: MA_RS02885 [MA0549] or MA_RS18930 [MA3632] or MA_RS17565 [MA3366]

9. Cadmium transport out via antiport
   Cadmium [cytoplasm] + H+ [extracellular] + potassium [extracellular] <=> Cadmium [extracellular] + H+ [cytoplasm] + potassium [cytoplasm]
   Genes: Unassigned

10. zinc transport out via antiport
   H+ [extracellular] + potassium [extracellular] + Zinc [cytoplasm] <=> H+ [cytoplasm] + potassium [cytoplasm] + Zinc [extracellular]
   Genes: MA_RS05825 [MA1117]

11. zinc transport via ABC system, EC 3.6.3.5
   ATP [cytoplasm] + H2O [cytoplasm] + Zinc [extracellular] => ADP [cytoplasm] + H+ [cytoplasm] + Phosphate [cytoplasm] + Zinc [cytoplasm]
   Genes: MA_RS00115 [MA0023] and MA_RS00120 [MA0024] and MA_RS00125 [MA0025]

12. Zinc export by ABC transport
   ATP [cytoplasm] + H2O [cytoplasm] + Zinc [cytoplasm] => ADP [cytoplasm] + H+ [cytoplasm] + Phosphate [cytoplasm] + Zinc [extracellular]
   Genes: MA_RS02885 [MA0549] or MA_RS17565 [MA3366] or MA_RS18930 [MA3632]

13. Methanethiol Transport
   Methanethiol [extracellular] <=> Methanethiol [cytoplasm]
   Genes: Unassigned

14. Methane Transport
   methane [cytoplasm] <=> methane [extracellular]
   Genes: Unassigned

15. chlorideion transport out via diffusion
   Chloride [extracellular] <=> Chloride [cytoplasm]
   Genes: MA_RS18820 [MA3609]

16. cobalt transport in/out via permease (no H+)
   Co2+ [cytoplasm] <=> Co2+ [extracellular]
   Genes: corA [MA1721] or MA_RS07460 [MA1436] or MA_RS07465 [MA1437]

17. Dimethylamine symport
   dimethylamine [extracellular] + H+ [extracellular] => dimethylamine [cytoplasm] + H+ [cytoplasm]
   Genes: MA_RS00750 [MA0143]

18. Dimethyl sulfide Transport
   Dimethyl sulfide [extracellular] => Dimethyl sulfide [cytoplasm]
   Genes: Unassigned

19. ethanolamine transport in/out via proton symport
   Ethanolamine [extracellular] + H+ [extracellular] => Ethanolamine [cytoplasm] + H+ [cytoplasm]
   Genes: MA_RS00750 [MA0143]

20. iron (II) transport via ABC system
   ATP [cytoplasm] + Fe2+ [extracellular] + H2O [cytoplasm] => ADP [cytoplasm] + Fe2+ [cytoplasm] + H+ [cytoplasm] + Phosphate [cytoplasm]
   Genes: (feoB [MA3477] or feoB [MA4337]) and (MA_RS18180 [MA3478] or MA_RS18185 [MA3479])

21. iron (III) transport via ABC system, EC 3.6.3.30
   ATP [cytoplasm] + Fe3+ [extracellular] + H2O [cytoplasm] => ADP [cytoplasm] + Fe3+ [cytoplasm] + H+ [cytoplasm] + Phosphate [cytoplasm]
   Genes: ((MA_RS04940 [MA0950] or MA_RS05895 [MA1132] or MA_RS06230 [MA1198] or MA_RS06410 [MA1233] or MA_RS11165 [MA2150] or MA_RS14535 [MA2776] or MA_RS17530 [MA3358] or MA_RS18030 [MA3453] or MA_RS18985 [MA3642] or MA_RS20460 [MA3919] or MA_RS23630 [MA4532]) and (MA_RS04945 [MA0951] or MA_RS05890 [MA1131] or MA_RS06235 [MA1199] or MA_RS06415 [MA1234] or MA_RS09630 [MA1847] or MA_RS11160 [MA2149] or MA_RS17535 [MA3359] or MA_RS18025 [Ma3452] or MA_RS18980 [MA3641] or MA_RS20470 [MA3921] or MA_RS23635 [MA4533] or MA_RS24030 [MA4605])) or MA_RS05875 [MA1128] or MA_RS06395 [MA1230] or MA_RS06400 [MA1231] or MA_RS06405 [MA1232] or MA_RS09650 [MA1850] or MA_RS14520 [MA2772] or MA_RS18575 [MA3557]

22. iron (III) dicitrate transport via ABC system
   ATP [cytoplasm] + 2 Citrate [extracellular] + Fe3+ [extracellular] + H2O [cytoplasm] => ADP [cytoplasm] + 2 Citrate [cytoplasm] + Fe3+ [cytoplasm] + H+ [cytoplasm] + Phosphate [cytoplasm]
   Genes: (MA_RS04950 [MA0952] or MA_RS11195 [MA2156] or MA_RS17525 [MA3357] or MA_RS18975 [MA3640]) and (MA_RS11155 [MA2148] or MA_RS11180 [MA2153] or MA_RS04950 [MA0952] or MA_RS11195 [MA2156] or MA_RS17525 [MA3357] or MA_RS18975 [MA3640]) and (MA_RS04945 [MA0951] or MA_RS05890 [MA1131] or MA_RS06235 [MA1199] or MA_RS06415 [MA1234] or MA_RS09630 [MA1847] or MA_RS11160 [MA2149] or MA_RS17535 [MA3359] or MA_RS18025 [MA3452] or MA_RS18980 [MA3641] or MA_RS20470 [MA3921] or MA_RS24030 [MA4605] or MA_RS04945 [MA0951] or MA_RS05890 [MA1131] or MA_RS06415 [MA1234] or MA_RS09630 [MA1847] or MA_RS11160 [MA2149] or MA_RS17535 [MA3359] or MA_RS18025 [MA3452] or MA_RS18980 [MA3641] or MA_RS20470 [MA3921] or MA_RS24030 [MA4605]) and (MA_RS04940 [MA0950] or MA_RS06230 [MA1198] or MA_RS06410 [MA1233] or MA_RS11165 [MA2150] or MA_RS14535 [MA2776] or MA_RS17530 [MA3358] or MA_RS18030 [MA3453] or MA_RS18985 [MA3642] or MA_RS20460 [MA3919] or MA_RS23630 [MA4532] or MA_RS24035 [MA4606] or MA_RS04940 [MA0950] or MA_RS05895 [MA1132] or MA_RS06230 [MA1198] or MA_RS06410 [MA1233] or MA_RS11165 [MA2150] or MA_RS14535 [MA2776] or MA_RS17530 [MA3358] or MA_RS18030 [MA3453] or MA_RS18985 [MA3642] or MA_RS20460 [MA3919] or MA_RS23630 [MA4532] or MA_RS24035 [MA4606])

23. folate transport via proton simport
   Folate [extracellular] + H+ [extracellular] <=> Folate [cytoplasm] + H+ [cytoplasm]
   Genes: Unassigned

24. D-gluconate transport via proton symport, reversible
   D-Gluconate [extracellular] + H+ [extracellular] => D-Gluconate [cytoplasm] + H+ [cytoplasm]
   Genes: MA_RS00105 [MA0021]

25. L-glutamate transport via proton symport, reversible
   L-Glutamate [extracellular] + H+ [extracellular] => L-Glutamate [cytoplasm] + H+ [cytoplasm]
   Genes: MA_RS15520 [MA2961]

26. Na+/glutamate symport
   L-Glutamate [extracellular] + Sodium [extracellular] => L-Glutamate [cytoplasm] + Sodium [cytoplasm]
   Genes: MA_RS15520 [MA2961]

27. Glycine betaine transport via ABC system
   ATP [cytoplasm] + Glycine betaine [extracellular] + H2O [cytoplasm] => ADP [cytoplasm] + Glycine betaine [cytoplasm] + H+ [cytoplasm] + Phosphate [cytoplasm]
   Genes: (MA_RS00325 [MA0063] or MA_RS01500 [MA0282] or MA_RS01715 [MA0323] or MA_RS05840 [MA1120] or MA_RS06420 [MA1235] or MA_RS09070 [MA1747] or MA_RS10955 [MA2110] or MA_RS11140 [MA2145] or MA_RS11800 [MA2275] or MA_RS11835 [MA2282] or MA_RS12885 [MA2478] or MA_RS16575 [MA3171] or MA_RS18685 [MA3582] or MA_RS20370 [MA3903] or MA_RS20645 [MA3957] or MA_RS20665 [MA3960] or MA_RS22205 [MA4253] or MA_RS22570 [MA4321]) and MA_RS11145 [MA2146] and MA_RS11150 [MA2147]

28. hydrogen transport
   H2 [cytoplasm] <=> H2 [extracellular]
   Genes: Unassigned

29. ydroxyphenylacetate transport in via proton symporter
   4-Hydroxyphenylacetate [extracellular] + H+ [extracellular] => 4-Hydroxyphenylacetate [cytoplasm] + H+ [cytoplasm]
   Genes: Unassigned

30. L-isoleucine reversible transport via proton symport
   H+ [extracellular] + L-Isoleucine [extracellular] => H+ [cytoplasm] + L-Isoleucine [cytoplasm]
   Genes: MA_RS17940 [MA3437] and MA_RS17945 [MA3438]

31. indole-3-acetate transport via proton symport
   H+ [cytoplasm] + Indole-3-acetate [cytoplasm] => H+ [extracellular] + Indole-3-acetate [extracellular]
   Genes: Unassigned

32. L-leucine reversible transport via proton symport
   H+ [extracellular] + L-Leucine [extracellular] => H+ [cytoplasm] + L-Leucine [cytoplasm]
   Genes: MA_RS17940 [MA3437] and MA_RS17945 [MA3438]

33. L-lysine transport out via proton antiport reversible
   H+ [extracellular] + L-Lysine [cytoplasm] => H+ [cytoplasm] + L-Lysine [extracellular]
   Genes: MA_RS10945 [MA2108] or MA_RS09680 [MA1855]

34. Monomethylamine symport
   H+ [extracellular] + Methylamine [extracellular] => H+ [cytoplasm] + Methylamine [cytoplasm]
   Genes: MA_RS00750 [MA0143]

35. manganese transport via ABC system, EC 3.6.3.35
   ATP [cytoplasm] + H2O [cytoplasm] + Mn2+ [extracellular] => ADP [cytoplasm] + H+ [cytoplasm] + Mn2+ [cytoplasm] + Phosphate [cytoplasm]
   Genes: MA_RS00115 [MA0023] and MA_RS00120 [MA0024] and MA_RS00125 [MA0025]

36. molybdate transport via ABC system, EC 3.6.3.29
   ATP [cytoplasm] + H2O [cytoplasm] + Molybdate [extracellular] => ADP [cytoplasm] + H+ [cytoplasm] + Molybdate [cytoplasm] + Phosphate [cytoplasm]
   Genes: (wtpA [MA0280] and MA_RS01495 [MA0281] and MA_RS01500 [MA0282]) or (MA_RS01715 [MA0323] and MA_RS01720 [MA0324] and modA [MA0325]) or (MA_RS06420 [MA1235] and modB [MA1236] and modA [MA1237]) or (modA [MA2280] and modB [MA2281] and MA_RS11835 [MA2282])

37. Nitrogen exchange, diffusion
   nitrogen [extracellular] <=> nitrogen [cytoplasm]
   Genes: Unassigned

38. Na-exporting ATPase
   ATP [cytoplasm] + H2O [cytoplasm] + Sodium [cytoplasm] => ADP [cytoplasm] + H+ [cytoplasm] + Sodium [extracellular] + Phosphate [cytoplasm]
   Genes: MA_RS12635 [MA2433] and MA_RS12640 [MA2434] and MA_RS12645 [MA2435] and MA_RS12650 [MA2436] and MA_RS12655 [MA2437] and MA_RS12660 [MA2438] and MA_RS12665 [MA2439] and MA_RS12670 [MA2440] and atpD [MA2441]

39. Na+/K+ exchanging ATPase _ 1, EC 3.6.3.9
   ATP [cytoplasm] + H2O [cytoplasm] + potassium [extracellular] + Sodium [cytoplasm] => ADP [cytoplasm] + H+ [cytoplasm] + potassium [cytoplasm] + Sodium [extracellular] + Phosphate [cytoplasm]
   Genes: MA_RS22895 [MA4378]

40. nickel transport via ABC system, EC 3.6.3.24
   ATP [cytoplasm] + H2O [cytoplasm] + nickel [extracellular] => ADP [cytoplasm] + H+ [cytoplasm] + nickel [cytoplasm] + Phosphate [cytoplasm]
   Genes: (MA_RS01600 [MA0302] or MA_RS04600 [MA0883] or MA_RS06485 [MA1249] or MA_RS06490 [MA1250] or MA_RS15950 [MA3048] or MA_RS18045 [MA3455] or MA_RS18080 [MA3461] or MA_RS20385 [MA3905] or MA_RS22175 [MA4247]) and (MA_RS01595 [MA0301] or nikB [MA0881] or MA_RS06475 [MA1247] or MA_RS15955 [MA3049] or nikB [MA3462] or MA_RS20390 [MA3906] or nikB [MA4250]) and (MA_RS01590 [MA0300] or nikC [MA0880] or nikC [MA1246] or MA_RS15960 [MA3050] or nikC [MA3458] or nikC [MA3463] or nikC [MA3907] or MA_RS22195 [MA4251]) and (MA_RS01585 [MA0299] or MA_RS03655 [MA0698] or MA_RS04400 [MA0844] or MA_RS04570 [MA0878] or MA_RS04575 [MA0879] or MA_RS06465 [MA1245] or MA_RS12885 [MA2478] or MA_RS12890 [MA2479] or MA_RS15940 [MA3046] or MA_RS15945 [MA3047] or nikD [MA3457] or MA_RS18095 [MA3464] or MA_RS20400 [MA3908] or MA_RS20405 [MA3909] or MA_RS22200 [MA4252] or MA_RS22205 [MA4253] or MA_RS23990 [MA4597] or MA_RS23995 [MA4598]) and (MA_RS01580 [MA0298] or MA_RS01585 [MA0299] or MA_RS03650 [MA0697] or MA_RS03655 [MA0698] or MA_RS04400 [MA0844] or MA_RS04570 [MA0878] or MA_RS04575 [MA0879] or MA_RS06460 [MA1244] or MA_RS12860 [MA2474] or MA_RS12885 [MA2478] or MA_RS15945 [MA3047] or MA_RS18050 [MA3456] or MA_RS18095 [MA3464] or MA_RS20400 [MA3908] or MA_RS20405 [MA3909] or MA_RS22200 [MA4252] or MA_RS22205 [MA4253] or MA_RS23990 [MA4597] or MA_RS23995 [MA4598])

41. phenylacetate transport in via proton symporter
   H+ [extracellular] + Phenylacetic acid [extracellular] => H+ [cytoplasm] + Phenylacetic acid [cytoplasm]
   Genes: Unassigned

42. phosphate transport via ABC system, EC 3.6.3.27
   ATP [cytoplasm] + H2O [cytoplasm] + Phosphate [extracellular] => ADP [cytoplasm] + H+ [cytoplasm] + 2 Phosphate [cytoplasm]
   Genes: (MA_RS04620 [MA0887] and pstC [MA0888] and pstA [MA0889] and pstB [MA0890]) or (MA_RS16185 [MA3093] and pstC [MA3094] and pstA [MA3095])

43. inorganic diphosphatase (one proton translocation), EC 3.6.1.1
   H2O [cytoplasm] + Diphosphate [cytoplasm] => H+ [extracellular] + 2 Phosphate [cytoplasm]

44. inorganic diphosphatase (sodium translocation)
   H2O [cytoplasm] + Sodium [cytoplasm] + Diphosphate [cytoplasm] => H+ [cytoplasm] + Sodium [extracellular] + 2 Phosphate [cytoplasm]
   Genes: MA_RS20230 [MA3879]

45. L-proline transport via ABC system
   ATP [cytoplasm] + H2O [cytoplasm] + L-Proline [extracellular] => ADP [cytoplasm] + H+ [cytoplasm] + Phosphate [cytoplasm] + L-Proline [cytoplasm]
   Genes: (MA_RS00325 [MA0063] or MA_RS01500 [MA0282] or MA_RS01715 [MA0323] or MA_RS05840 [MA1120] or MA_RS06420 [MA1235] or MA_RS09070 [MA1747] or MA_RS10955 [MA2110] or MA_RS11140 [MA2145] or MA_RS11800 [MA2275] or MA_RS11835 [MA2282] or MA_RS12885 [MA2478] or MA_RS16575 [MA3171] or MA_RS18685 [MA3582] or MA_RS20370 [MA3903] or MA_RS20645 [MA3957] or MA_RS20665 [MA3960] or MA_RS22205 [MA4253] or MA_RS22570 [MA4321]) and MA_RS11145 [MA2146] and MA_RS11150 [MA2147]

46. riboflavin transport in via proton symport
   H+ [extracellular] + Riboflavin [extracellular] => H+ [cytoplasm] + Riboflavin [cytoplasm]
   Genes: Unassigned

47. sulfate transport in via proton symport
   H+ [extracellular] + Sulfate [extracellular] => H+ [cytoplasm] + Sulfate [cytoplasm]
   Genes: MA_RS10410 [MA1999]

48. sulfate transport via ABC system, EC 3.6.3.25
   ATP [cytoplasm] + H2O [cytoplasm] + Sulfate [extracellular] => ADP [cytoplasm] + H+ [cytoplasm] + Phosphate [cytoplasm] + Sulfate [cytoplasm]

49. thiamine transport via ABC system
   ATP [cytoplasm] + H2O [cytoplasm] + Thiamin [extracellular] => ADP [cytoplasm] + H+ [cytoplasm] + Phosphate [cytoplasm] + Thiamin [cytoplasm]
   Genes: Unassigned

50. Trimethylamine symport
   H+ [extracellular] + trimethylamine [extracellular] => H+ [cytoplasm] + trimethylamine [cytoplasm]
   Genes: MA_RS02780 [MA0530] or MA_RS04815 [MA0929]

51. L-tryptophan reversible transport via proton symport
   H+ [cytoplasm] + L-Tryptophan [cytoplasm] => H+ [extracellular] + L-Tryptophan [extracellular]
   Genes: MA_RS07355 [MA1417]

52. unknown cobalamin degradation product diffusion
   unknown degradation product of cbl1 for adocbl-HBI synthesis [extracellular] <=> unknown degradation product of cbl1 for adocbl-HBI synthesis [cytoplasm]
   Genes: Unassigned

53. unknown riboflavin degradation product diffusion
   unknown riboflavin degradation product [extracellular] <=> unknown riboflavin degradation product [cytoplasm]
   Genes: Unassigned

54. L-valine reversible transport via proton symport
   H+ [extracellular] + L-Valine [extracellular] => H+ [cytoplasm] + L-Valine [cytoplasm]
   Genes: MA_RS17940 [MA3437] and MA_RS17945 [MA3438]

55. Tungstenate export by ABC transport
   ATP [cytoplasm] + H2O [cytoplasm] + Tungstenate [extracellular] => ADP [cytoplasm] + H+ [cytoplasm] + Phosphate [cytoplasm] + Tungstenate [cytoplasm]
   Genes: wtpA [MA0280] and MA_RS01495 [MA0281] and MA_RS01500 [MA0282]

56. carbonate transport
   Bicarbonate [cytoplasm] <=> Bicarbonate [extracellular]
   Genes: #N/A

57. methanophenazine reductase
   2 ferredoxin (reduced) 2[4Fe-4S] [cytoplasm] + 2 H+ [cytoplasm] + methanophenazine (oxidized) [cytoplasm] + 4 Sodium [cytoplasm] => 2 ferredoxin (oxidized) 2[4Fe-4S] [cytoplasm] + methanophenazine (reduced) [cytoplasm] + 4 Sodium [extracellular]
   Genes: mmcA [MA0658] and rnfC [MA0659] and rnfD [MA0660] and rnfG [MA0661] and rnfE [MA0662] and rnfA [MA0663] and MA_RS03490 [MA0664] and MA_RS03495 [MA0665]

58. Rnf functioning in reverse
   2 ferredoxin (oxidized) 2[4Fe-4S] [cytoplasm] + 2 methanophenazine (reduced) [cytoplasm] => Electron acceptor equivalent [cytoplasm] + 2 ferredoxin (reduced) 2[4Fe-4S] [cytoplasm] + 2 H+ [extracellular] + 2 methanophenazine (oxidized) [cytoplasm]
   Genes: #N/A Closed in the default model.

59. hypothetical electron transport through methanophenazine
   methanophenazine (reduced) [cytoplasm] => Electron acceptor equivalent [cytoplasm] + 2 H+ [extracellular] + methanophenazine (oxidized) [cytoplasm]
   Genes: #N/A Closed in the default model.

60. Copper transport via ABC system, EC 3.6.3.4
   ATP [cytoplasm] + Cu2+ [extracellular] + H2O [cytoplasm] => ADP [cytoplasm] + Cu2+ [cytoplasm] + H+ [cytoplasm] + Phosphate [cytoplasm]
   Genes: MA_RS00900 [MA0166] or MA_RS06960 [MA1342] or MA_RS20865 [MA3999]

61. Copper export via ATPase, EC 3.6.3, 3.6.3.4
   ATP [cytoplasm] + Cu2+ [cytoplasm] + H2O [cytoplasm] => ADP [cytoplasm] + Cu2+ [extracellular] + H+ [cytoplasm] + Phosphate [cytoplasm]
   Genes: MA_RS00900 [MA0166] or MA_RS06960 [MA1342] or MA_RS14860 [MA2833] or MA_RS18930 [MA3632]

62. magnesium transport via ABC system, EC 3.6.3.2
   ATP [cytoplasm] + H2O [cytoplasm] + magnesium [extracellular] => ADP [cytoplasm] + H+ [cytoplasm] + magnesium [cytoplasm] + Phosphate [cytoplasm]
   Genes: corA [MA1721] or MA_RS08700 [MA1678] or MA_RS14860 [MA2833] or MA_RS13005 [MA2501] or MA_RS21300 [MA4082] or MA_RS22895 [MA4378]

63. magnesium transport in/out via permease (no H+)
   magnesium [cytoplasm] <=> magnesium [extracellular]
   Genes: corA [MA1721] or MA_RS07460 [MA1436] or MA_RS07465 [MA1437]

Genes: mmcA, rnfC, rnfD, rnfG, rnfE, rnfA, MA_RS03490, MA_RS03495, Unassigned, MA_RS20910, MA_RS08700, MA_RS14860, MA_RS21300, MA_RS22895, MA_RS24025, MA_RS24030, MA_RS24035, MA_RS02885, MA_RS18930, MA_RS17565, MA_RS18820, corA, MA_RS07460, MA_RS07465, MA_RS00900, MA_RS06960, MA_RS20865, MA_RS00750, feoB, MA_RS18180, MA_RS18185, MA_RS04940, MA_RS05895, MA_RS06230, MA_RS06410, MA_RS11165, MA_RS14535, MA_RS17530, MA_RS18030, MA_RS18985, MA_RS20460, MA_RS23630, MA_RS04945, MA_RS05890, MA_RS06235, MA_RS06415, MA_RS09630, MA_RS11160, MA_RS17535, MA_RS18025, MA_RS18980, MA_RS20470, MA_RS23635, MA_RS05875, MA_RS06395, MA_RS06400, MA_RS06405, MA_RS09650, MA_RS14520, MA_RS18575, MA_RS04950, MA_RS11195, MA_RS17525, MA_RS18975, MA_RS11155, MA_RS11180, MA_RS00105, MA_RS15520, MA_RS00325, MA_RS01500, MA_RS01715, MA_RS05840, MA_RS06420, MA_RS09070, MA_RS10955, MA_RS11140, MA_RS11800, MA_RS11835, MA_RS12885, MA_RS16575, MA_RS18685, MA_RS20370, MA_RS20645, MA_RS20665, MA_RS22205, MA_RS22570, MA_RS11145, MA_RS11150, MA_RS17940, MA_RS17945, MA_RS10945, MA_RS09680, MA_RS13005, MA_RS00115, MA_RS00120, MA_RS00125, wtpA, MA_RS01495, MA_RS01720, modA, modB, MA_RS12635, MA_RS12640, MA_RS12645, MA_RS12650, MA_RS12655, MA_RS12660, MA_RS12665, MA_RS12670, atpD, MA_RS01600, MA_RS04600, MA_RS06485, MA_RS06490, MA_RS15950, MA_RS18045, MA_RS18080, MA_RS20385, MA_RS22175, MA_RS01595, nikB, MA_RS06475, MA_RS15955, MA_RS20390, MA_RS01590, nikC, MA_RS15960, MA_RS22195, MA_RS01585, MA_RS03655, MA_RS04400, MA_RS04570, MA_RS04575, MA_RS06465, MA_RS12890, MA_RS15940, MA_RS15945, nikD, MA_RS18095, MA_RS20400, MA_RS20405, MA_RS22200, MA_RS23990, MA_RS23995, MA_RS01580, MA_RS03650, MA_RS06460, MA_RS12860, MA_RS18050, MA_RS04620, pstC, pstA, pstB, MA_RS16185, MA_RS20230, MA_RS10410, MA_RS02780, MA_RS04815, MA_RS07355, MA_RS05825, #N/A

Subsystem: Transport